AGORA2 Coprobacillus sp D7: Citric acid cycle
Organism: Coprobacillus sp D7
6 reactions and 6 genes.

- Citrate <=> cis-Aconitate + H2O in the cytosol. aconitase (half-reaction A, Citrate hydro-lyase) (EC 4.2.1.3), encoded by 556270.3.peg.603.
- cis-Aconitate + H2O <=> Isocitrate in the cytosol. aconitase (half-reaction B, Isocitrate hydro-lyase) (EC 4.2.1.3), encoded by 556270.3.peg.603.
- Isocitrate + NAD+ <=> 2-Oxoglutarate + CO2 + NADH in the cytosol. isocitrate dehydrogenase NAD (EC 1.1.1.41), encoded by 556270.3.peg.604.
- Fumarate + H2O <=> L-malate in the cytosol. Fumarase (EC 4.2.1.2), encoded by 556270.3.peg.1758 and 556270.3.peg.1759.
- L-malate + NAD+ <=> H+ + NADH + Oxaloacetate in the cytosol. Malate Dehydrogenase (EC 1.1.1.299, 1.1.1.37), encoded by 556270.3.peg.1201.
- Citrate + CoA + H+ <=> Acetyl-CoA + H2O + Oxaloacetate in the cytosol. Oxaloacetate synthase, reversible (EC 2.3.3.1, 2.3.3.3, 4.1.3.7), encoded by 556270.3.peg.2998.